Galactose metabolism in Ligilactobacillus ruminis ATCC 25644
Subsystem of Lactobacillus ruminis ATCC 25644 (Tjmoutinho/Lactobacillus), a genome-scale metabolic model of Ligilactobacillus ruminis ATCC 25644. It holds 13 reactions and 12 genes.
The model file names no subsystems; reactions are grouped by the subsystem or pathway that their identifiers have in BiGG, VMH, KEGG or MetaCyc, so a group may be only a fragment of its pathway.

reaction | equation | compartment | EC | gene rule | PMID
UTP:D-Tagatose 6-phosphate 1-phosphotransferase | UTP + D-Tagatose 6-phosphate ⇌ UDP + H+ + D-Tagatose 1,6-biphosphate | cytosol | 2.7.1.11 | 525362_._3_._peg_._1220 or 525362_._3_._peg_._491 | -
CTP:D-Tagatose 6-phosphate 1-phosphotransferase | CTP + D-Tagatose 6-phosphate ⇌ H+ + CDP + D-Tagatose 1,6-biphosphate | cytosol | 2.7.1.11 | 525362_._3_._peg_._1220 or 525362_._3_._peg_._491 | -
ATP:D-tagatose-6-phosphate 1-phosphotransferase | ATP + D-Tagatose 6-phosphate ⇌ ADP + H+ + D-Tagatose 1,6-biphosphate | cytosol | 2.7.1.11, 2.7.1.144, 2.7.1.56 | 525362_._3_._peg_._520 or 525362_._3_._peg_._842 or (525362_._3_._peg_._1220 or 525362_._3_._peg_._491) or 525362_._3_._peg_._1281 | -
ITP:D-Tagatose 6-phosphate 1-phosphotransferase | ITP + D-Tagatose 6-phosphate ⇌ H+ + IDP + D-Tagatose 1,6-biphosphate | cytosol | 2.7.1.11 | 525362_._3_._peg_._1220 or 525362_._3_._peg_._491 | -
UDPglucose 4-epimerase | UDP-glucose ⇌ UDP-galactose | cytosol | 5.1.3.2 | 525362_._3_._peg_._215 | -
UDP-D-galactopyranose furanomutase | UDP-galactose ⇌ UDP-D-galacto-1,4-furanose | cytosol | 5.4.99.9 | 525362_._3_._peg_._576 | -
UTP:alpha-D-galactose-1-phosphate uridylyltransferase | UTP + D-Galactose 1-phosphate ⇌ PPi + UDP-galactose | cytosol | 2.7.7.10 | 525362_._3_._peg_._1280 | -
a-galactosidase (stachyose) | H2O + Stachyose → Galactose + Melitose | cytosol | 3.2.1.22 | 525362_._3_._peg_._293 or 525362_._3_._peg_._300 | -
melibiose galactohydrolase | H2O + Melibiose ⇌ D-Glucose + Galactose | cytosol | 3.2.1.22 | 525362_._3_._peg_._293 or 525362_._3_._peg_._300 | -
ATP:D-galactose 1-phosphotransferase | ATP + Galactose ⇌ ADP + H+ + D-Galactose 1-phosphate | cytosol | 2.7.1.6 | 525362_._3_._peg_._1281 | -
Raffinose galactohydrolase | H2O + Melitose → Sucrose + Galactose | cytosol | 3.2.1.22 | 525362_._3_._peg_._293 or 525362_._3_._peg_._300 | -
sucrose glucohydrolase | H2O + Sucrose → D-Glucose + D-Fructose | cytosol | 3.2.1.10, 3.2.1.20, 3.2.1.48 | 525362_._3_._peg_._1651 or 525362_._3_._peg_._356 | -
rxn03838 | H2O + Manninotriose → Galactose + Melibiose | cytosol | 3.2.1.22 | 525362_._3_._peg_._293 or 525362_._3_._peg_._300 | -